The Consensus Genome-Scale Metabolic Model of Yeast (hongzhonglu/digital_cell_course): Dipeptidases
Organism: Saccharomyces cerevisiae S288C
12 reactions and 3 genes.

1. Methionine aminopeptidase 2 (MAP 2) (MetAP 2) (EC 3.4.11.18) (Peptidase M)
   H2O + Met-Ala <=> L-methionine + L-alanine  (vacuole)
   Genes: MAP2 or MAP1
   Note: added after new annotation (PR #142)

2. Vacuolar aminopeptidase 1 (EC 3.4.11.22) (Aminopeptidase yscI) (Leucine aminopeptidase IV) (LAPIV) (Lysosomal aminopeptidase III) (Polypeptidase) (Vacuolar aminopeptidase I)
   H2O + Ala-Gly <=> L-alanine + L-glycine  (vacuole)
   Genes: APE1
   Note: added after new annotation (PR #142)

3. Vacuolar aminopeptidase 1 (EC 3.4.11.22) (Aminopeptidase yscI) (Leucine aminopeptidase IV) (LAPIV) (Lysosomal aminopeptidase III) (Polypeptidase) (Vacuolar aminopeptidase I)
   H2O + Ala-Leu <=> L-leucine + L-alanine  (vacuole)
   Genes: APE1
   Note: added after new annotation (PR #142)

4. dipeptidase, EC 3.4.13.18
   H2O + Gly-Met => L-methionine + L-glycine  (vacuole)
   MetaNetX MNXR123343
   Note: added after the Biolog update (PR #149); rhea:37323;Gly-Met_N Source

5. dipeptidase, EC 3.4.13.18
   H2O + Ala-Asp => L-aspartate + L-alanine  (vacuole)
   MetaNetX MNXR123344
   Note: added after the Biolog update (PR #149); rhea:37267;Ala-Asp_N Source

6. L-alanyl-gamma-L-glutamate peptidase, EC 3.4.13.18
   H2O + Ala-Glu => L-glutamate + L-alanine  (vacuole)
   MetaNetX MNXR101011
   Note: added after the Biolog update (PR #149); rhea:29335;Ala-Glu_N Source

7. cytosol nonspecific dipeptidase, EC 3.4.13.18
   H2O + Ala-Gln => L-glutamine + L-alanine  (vacuole)
   MetaNetX MNXR123345
   Note: added after the Biolog update (PR #149); rhea:37275;Ala-Gln_N Source

8. Cytosol non-specific dipeptidase, EC 3.4.13.18
   H2O + Ala-His => L-histidine + L-alanine  (vacuole)
   MetaNetX MNXR123347
   Note: added after the Biolog update (PR #149); rhea:37283;Ala-His_N Source

9. Cytosol non-specific dipeptidase, EC 3.4.13.18
   H2O + Ala-Thr => L-alanine + L-threonine  (vacuole)
   MetaNetX MNXR123349
   Note: added after the Biolog update (PR #149); rhea:37299;Ala-Thr_N Source

10. Cytosol non-specific dipeptidase, EC 3.4.13.18
   H2O + Gly-Asn => L-asparagine + L-glycine  (vacuole)
   MetaNetX MNXR123350
   Note: added after the Biolog update (PR #149); rhea:37307;Gly-Asn_N Source

11. Cytosol non-specific dipeptidase, EC 3.4.13.18
   H2O + Gly-Gln => L-glutamine + L-glycine  (vacuole)
   MetaNetX MNXR123351
   Note: added after the Biolog update (PR #149); rhea:37315;Gly-Gln_N Source

12. cytosol nonspecific dipeptidase, EC 3.4.13.18
   H2O + Gly-Glu => L-glutamate + L-glycine  (vacuole)
   MetaNetX MNXR123352
   Note: added after the Biolog update (PR #149); rhea:36463;Gly-Glu_N Source

Genes: MAP2, MAP1, APE1